One subsystem of Andres (Talon-Jost/SynCom), a genome-scale metabolic model of an organism or community that the file does not name: 5 reactions and 21 genes.

- H+ + NADH + Maleylacetate → NAD + 3-Oxoadipate in the cytosol. 3-oxoadipate:NAD+ oxidoreductase (EC 1.3.1.32), encoded by gnl_DSMZ_unitig_0_quiver_consensus_1266793_1265372 or gnl_DSMZ_unitig_0_quiver_consensus_1271623_1270190 or gnl_DSMZ_unitig_0_quiver_consensus_2336076_2337554 or gnl_DSMZ_unitig_0_quiver_consensus_240754_242169 or gnl_DSMZ_unitig_0_quiver_consensus_2675802_2677316 or gnl_DSMZ_unitig_0_quiver_consensus_3129301_3130752 or gnl_DSMZ_unitig_0_quiver_consensus_3474543_3475964 or gnl_DSMZ_unitig_0_quiver_consensus_3929091_3930542 or gnl_DSMZ_unitig_0_quiver_consensus_398718_397255 or gnl_DSMZ_unitig_0_quiver_consensus_4062040_4060589 or gnl_DSMZ_unitig_0_quiver_consensus_4098407_4096932 or gnl_DSMZ_unitig_0_quiver_consensus_4192404_4190944 or gnl_DSMZ_unitig_0_quiver_consensus_4339104_4340543 or gnl_DSMZ_unitig_0_quiver_consensus_4456542_4457891 or gnl_DSMZ_unitig_0_quiver_consensus_5575893_5574460 or gnl_DSMZ_unitig_0_quiver_consensus_5932829_5931387 or gnl_DSMZ_unitig_0_quiver_consensus_6231957_6233459 or gnl_DSMZ_unitig_0_quiver_consensus_6529508_6530965 or gnl_DSMZ_unitig_0_quiver_consensus_6859512_6858040 or gnl_DSMZ_unitig_0_quiver_consensus_839533_840981.
- H+ + NADPH + Maleylacetate → NADP + 3-Oxoadipate in the cytosol. 3-oxoadipate:NADP+ oxidoreductase (EC 1.3.1.32), encoded by gnl_DSMZ_unitig_0_quiver_consensus_1266793_1265372 or gnl_DSMZ_unitig_0_quiver_consensus_1271623_1270190 or gnl_DSMZ_unitig_0_quiver_consensus_2336076_2337554 or gnl_DSMZ_unitig_0_quiver_consensus_240754_242169 or gnl_DSMZ_unitig_0_quiver_consensus_2675802_2677316 or gnl_DSMZ_unitig_0_quiver_consensus_3129301_3130752 or gnl_DSMZ_unitig_0_quiver_consensus_3474543_3475964 or gnl_DSMZ_unitig_0_quiver_consensus_3929091_3930542 or gnl_DSMZ_unitig_0_quiver_consensus_398718_397255 or gnl_DSMZ_unitig_0_quiver_consensus_4062040_4060589 or gnl_DSMZ_unitig_0_quiver_consensus_4098407_4096932 or gnl_DSMZ_unitig_0_quiver_consensus_4192404_4190944 or gnl_DSMZ_unitig_0_quiver_consensus_4339104_4340543 or gnl_DSMZ_unitig_0_quiver_consensus_4456542_4457891 or gnl_DSMZ_unitig_0_quiver_consensus_5575893_5574460 or gnl_DSMZ_unitig_0_quiver_consensus_5932829_5931387 or gnl_DSMZ_unitig_0_quiver_consensus_6231957_6233459 or gnl_DSMZ_unitig_0_quiver_consensus_6529508_6530965 or gnl_DSMZ_unitig_0_quiver_consensus_6859512_6858040 or gnl_DSMZ_unitig_0_quiver_consensus_839533_840981.
- H2O + NAD + Vanillin → 2 H+ + NADH + Vanillate in the cytosol. vanillin:NAD oxidoreductase (EC 1.2.1.67), encoded by gnl_DSMZ_unitig_0_quiver_consensus_240730_242166 or gnl_DSMZ_unitig_0_quiver_consensus_4062040_4060589 or gnl_DSMZ_unitig_0_quiver_consensus_6529508_6530965.
- H2O + NAD + Protocatechualdehyde ⇌ H+ + NADH + Protocatechuate in the cytosol. Vanillin: NAD oxidoreductase (34dhbald) (EC 1.2.1.67), encoded by gnl_DSMZ_unitig_0_quiver_consensus_240730_242166 or gnl_DSMZ_unitig_0_quiver_consensus_4062040_4060589 or gnl_DSMZ_unitig_0_quiver_consensus_6529508_6530965.
- H+ + NADH + 5-Methylmaleylacetate → NAD + 2-Methyl-3-oxoadipate in the cytosol. maleylacetate reductase (EC 1.3.1.32), encoded by gnl_DSMZ_unitig_0_quiver_consensus_1266793_1265372 or gnl_DSMZ_unitig_0_quiver_consensus_1271623_1270190 or gnl_DSMZ_unitig_0_quiver_consensus_2336076_2337554 or gnl_DSMZ_unitig_0_quiver_consensus_240754_242169 or gnl_DSMZ_unitig_0_quiver_consensus_2675802_2677316 or gnl_DSMZ_unitig_0_quiver_consensus_3129301_3130752 or gnl_DSMZ_unitig_0_quiver_consensus_3474543_3475964 or gnl_DSMZ_unitig_0_quiver_consensus_3929091_3930542 or gnl_DSMZ_unitig_0_quiver_consensus_398718_397255 or gnl_DSMZ_unitig_0_quiver_consensus_4062040_4060589 or gnl_DSMZ_unitig_0_quiver_consensus_4098407_4096932 or gnl_DSMZ_unitig_0_quiver_consensus_4192404_4190944 or gnl_DSMZ_unitig_0_quiver_consensus_4339104_4340543 or gnl_DSMZ_unitig_0_quiver_consensus_4456542_4457891 or gnl_DSMZ_unitig_0_quiver_consensus_5575893_5574460 or gnl_DSMZ_unitig_0_quiver_consensus_5932829_5931387 or gnl_DSMZ_unitig_0_quiver_consensus_6231957_6233459 or gnl_DSMZ_unitig_0_quiver_consensus_6529508_6530965 or gnl_DSMZ_unitig_0_quiver_consensus_6859512_6858040 or gnl_DSMZ_unitig_0_quiver_consensus_839533_840981.

Genes: gnl_DSMZ_unitig_0_quiver_consensus_1266793_1265372, gnl_DSMZ_unitig_0_quiver_consensus_1271623_1270190, gnl_DSMZ_unitig_0_quiver_consensus_2336076_2337554, gnl_DSMZ_unitig_0_quiver_consensus_240754_242169, gnl_DSMZ_unitig_0_quiver_consensus_2675802_2677316, gnl_DSMZ_unitig_0_quiver_consensus_3129301_3130752, gnl_DSMZ_unitig_0_quiver_consensus_3474543_3475964, gnl_DSMZ_unitig_0_quiver_consensus_3929091_3930542, gnl_DSMZ_unitig_0_quiver_consensus_398718_397255, gnl_DSMZ_unitig_0_quiver_consensus_4062040_4060589, gnl_DSMZ_unitig_0_quiver_consensus_4098407_4096932, gnl_DSMZ_unitig_0_quiver_consensus_4192404_4190944, gnl_DSMZ_unitig_0_quiver_consensus_4339104_4340543, gnl_DSMZ_unitig_0_quiver_consensus_4456542_4457891, gnl_DSMZ_unitig_0_quiver_consensus_5575893_5574460, gnl_DSMZ_unitig_0_quiver_consensus_5932829_5931387, gnl_DSMZ_unitig_0_quiver_consensus_6231957_6233459, gnl_DSMZ_unitig_0_quiver_consensus_6529508_6530965, gnl_DSMZ_unitig_0_quiver_consensus_6859512_6858040, gnl_DSMZ_unitig_0_quiver_consensus_839533_840981, gnl_DSMZ_unitig_0_quiver_consensus_240730_242166

Subsystem: pinoresinol degradation